# Metabolic pathways - Gymnodinialimonas sp. 57CJ19 (part 4 of 8)
KEGG pathway gyj01100
Organism: Gymnodinialimonas sp. 57CJ19 (Prokaryotes > Bacteria > Alphaproteobacteria > Gymnodinialimonas)
Genes are placed on KEGG's reference pathway by orthology. The organism may not use every step.

Tetrahydrofolate biosynthesis, GTP => THF (module M00126, partly present)
10. From the product of step 8: 6-Hydroxymethyl-7,8-dihydropterin diphosphate <=> Dihydropteroate. 6-Hydroxymethyl-7,8-dihydropterin diphosphate + 4-Aminobenzoate <=> Diphosphate + Dihydropteroate (R03067, EC 2.5.1.15). Catalysed by dihydropteroate synthase: folP.
11. Dihydropteroate <=> Dihydrofolate. ATP + Dihydropteroate + L-Glutamate <=> ADP + Orthophosphate + Dihydrofolate (R02237, EC 6.3.2.12, 6.3.2.17). Catalysed by dihydrofolate synthase / folylpolyglutamate synthase: AADW23_03205.
12. Dihydrofolate <=> Tetrahydrofolate. Reaction R00936 or R00939. No gene is listed for this step.

Histidine biosynthesis, PRPP => histidine (module M00026, partly present)
1. 5-Phospho-alpha-D-ribose 1-diphosphate <=> 1-(5-Phospho-D-ribosyl)-ATP. 1-(5-Phospho-D-ribosyl)-ATP + Diphosphate <=> ATP + 5-Phospho-alpha-D-ribose 1-diphosphate (R01071, EC 2.4.2.17). Catalysed by ATP phosphoribosyltransferase: hisG (AADW23_07525); ATP phosphoribosyltransferase regulatory subunit: AADW23_07520.
2. 1-(5-Phospho-D-ribosyl)-ATP <=> Phosphoribosyl-AMP. 1-(5-Phospho-D-ribosyl)-ATP + H2O <=> Phosphoribosyl-AMP + Diphosphate (R04035, EC 3.6.1.31). Catalysed by phosphoribosyl-ATP pyrophosphohydrolase: AADW23_16075.
3. Phosphoribosyl-AMP <=> 5-(5-Phospho-D-ribosylaminoformimino)-1-(5-phosphoribosyl)-imidazole-4-carboxamide. Phosphoribosyl-AMP + H2O <=> 5-(5-Phospho-D-ribosylaminoformimino)-1-(5-phosphoribosyl)-imidazole-4-carboxamide (R04037, EC 3.5.4.19). Catalysed by phosphoribosyl-AMP cyclohydrolase: hisI (AADW23_14175).
4. 5-(5-Phospho-D-ribosylaminoformimino)-1-(5-phosphoribosyl)-imidazole-4-carboxamide <=> N-(5'-Phospho-D-1'-ribulosylformimino)-5-amino-1-(5''-phospho-D-ribosyl)-4-imidazolecarboxamide (R04640, EC 5.3.1.16). Catalysed by phosphoribosylformimino-5-aminoimidazole carboxamide ribotide isomerase: hisA (AADW23_16060).
5. N-(5'-Phospho-D-1'-ribulosylformimino)-5-amino-1-(5''-phospho-D-ribosyl)-4-imidazolecarboxamide <=> D-erythro-1-(Imidazol-4-yl)glycerol 3-phosphate. N-(5'-Phospho-D-1'-ribulosylformimino)-5-amino-1-(5''-phospho-D-ribosyl)-4-imidazolecarboxamide + L-Glutamine <=> D-erythro-1-(Imidazol-4-yl)glycerol 3-phosphate + 1-(5'-Phosphoribosyl)-5-amino-4-imidazolecarboxamide + L-Glutamate (R04558, EC 4.3.2.10). Catalysed by imidazole glycerol-phosphate synthase subunit HisF: hisF (AADW23_16070); imidazole glycerol-phosphate synthase subunit HisH: hisH (AADW23_16045).
6. D-erythro-1-(Imidazol-4-yl)glycerol 3-phosphate <=> 3-(Imidazol-4-yl)-2-oxopropyl phosphate. D-erythro-1-(Imidazol-4-yl)glycerol 3-phosphate <=> 3-(Imidazol-4-yl)-2-oxopropyl phosphate + H2O (R03457, EC 4.2.1.19). Catalysed by imidazoleglycerol-phosphate dehydratase: hisB (AADW23_16040).
7. 3-(Imidazol-4-yl)-2-oxopropyl phosphate <=> L-Histidinol phosphate. L-Histidinol phosphate + 2-Oxoglutarate <=> 3-(Imidazol-4-yl)-2-oxopropyl phosphate + L-Glutamate (R03243, EC 2.6.1.9). Catalysed by histidinol-phosphate aminotransferase: hisC, AADW23_08245.
8. L-Histidinol phosphate <=> L-Histidinol. Reaction R03013. No gene is listed for this step.
9. L-Histidinol <=> L-Histidinal. L-Histidinol + NAD+ <=> L-Histidinal + NADH + H+ (R03012, EC 1.1.1.23). Catalysed by histidinol dehydrogenase: hisD (AADW23_10585).
10. L-Histidinal <=> L-Histidine. L-Histidinal + H2O + NAD+ <=> L-Histidine + NADH + H+ (R01163, EC 1.1.1.23). Catalysed by histidinol dehydrogenase: hisD.

KDO2-lipid A biosynthesis, Raetz pathway, LpxL-LpxM type (module M00060, partly present)
1. UDP-N-acetyl-alpha-D-glucosamine <=> UDP-3-O-(3-hydroxytetradecanoyl)-N-acetylglucosamine. (3R)-3-Hydroxytetradecanoyl-[acyl-carrier protein] + UDP-N-acetyl-alpha-D-glucosamine <=> Acyl-carrier protein + UDP-3-O-(3-hydroxytetradecanoyl)-N-acetylglucosamine (R04567, EC 2.3.1.129). Catalysed by UDP-N-acetylglucosamine acyltransferase: lpxA (AADW23_13930).
2. UDP-3-O-(3-hydroxytetradecanoyl)-N-acetylglucosamine <=> UDP-3-O-(3-hydroxytetradecanoyl)-D-glucosamine. UDP-3-O-(3-hydroxytetradecanoyl)-N-acetylglucosamine + H2O <=> UDP-3-O-(3-hydroxytetradecanoyl)-D-glucosamine + Acetate (R04587, EC 3.5.1.108). Catalysed by UDP-3-O-[3-hydroxymyristoyl] N-acetylglucosamine deacetylase: lpxC (AADW23_15855).
3. UDP-3-O-(3-hydroxytetradecanoyl)-D-glucosamine <=> UDP-2,3-bis(3-hydroxytetradecanoyl)glucosamine. UDP-3-O-(3-hydroxytetradecanoyl)-D-glucosamine + (3R)-3-Hydroxytetradecanoyl-[acyl-carrier protein] <=> UDP-2,3-bis(3-hydroxytetradecanoyl)glucosamine + Acyl-carrier protein (R04550, EC 2.3.1.191). Catalysed by UDP-3-O-[3-hydroxymyristoyl] glucosamine N-acyltransferase: lpxD (AADW23_12760).
4. UDP-2,3-bis(3-hydroxytetradecanoyl)glucosamine <=> Lipid X. UDP-2,3-bis(3-hydroxytetradecanoyl)glucosamine + H2O <=> UMP + Lipid X (R04549, EC 3.6.1.54). Catalysed by UDP-2,3-diacylglucosamine hydrolase: lpxI (AADW23_13925).
5. UDP-2,3-bis(3-hydroxytetradecanoyl)glucosamine + Lipid X <=> Lipid A disaccharide. UDP-2,3-bis(3-hydroxytetradecanoyl)glucosamine + Lipid X <=> UDP + Lipid A disaccharide (R04606, EC 2.4.1.182). Catalysed by lipid-A-disaccharide synthase: lpxB (AADW23_13920).
6. Lipid A disaccharide <=> 2,3,2'3'-Tetrakis(3-hydroxytetradecanoyl)-D-glucosaminyl-1,6-beta-D-glucosamine 1,4'-bisphosphate. ATP + Lipid A disaccharide <=> ADP + 2,3,2'3'-Tetrakis(3-hydroxytetradecanoyl)-D-glucosaminyl-1,6-beta-D-glucosamine 1,4'-bisphosphate (R04657, EC 2.7.1.130). Catalysed by tetraacyldisaccharide 4'-kinase: lpxK (AADW23_04650).
7. 2,3,2'3'-Tetrakis(3-hydroxytetradecanoyl)-D-glucosaminyl-1,6-beta-D-glucosamine 1,4'-bisphosphate <=> 3-Deoxy-D-manno-octulosonyl-lipid IV(A). 2,3,2'3'-Tetrakis(3-hydroxytetradecanoyl)-D-glucosaminyl-1,6-beta-D-glucosamine 1,4'-bisphosphate + CMP-3-deoxy-D-manno-octulosonate <=> 3-Deoxy-D-manno-octulosonyl-lipid IV(A) + CMP (R04658, EC 2.4.99.12). Catalysed by 3-deoxy-D-manno-octulosonic-acid transferase: AADW23_04655.
8. 3-Deoxy-D-manno-octulosonyl-lipid IV(A) <=> KDO2-lipid IVA. 3-Deoxy-D-manno-octulosonyl-lipid IV(A) + CMP-3-deoxy-D-manno-octulosonate <=> KDO2-lipid IVA + CMP (R05074, EC 2.4.99.13). Catalysed by 3-deoxy-D-manno-octulosonic-acid transferase: AADW23_04655.
9. KDO2-lipid IVA <=> Lauroyl-KDO2-lipid IV(A). Dodecanoyl-[acyl-carrier protein] + KDO2-lipid IVA <=> Lauroyl-KDO2-lipid IV(A) + Acyl-carrier protein (R05146, EC 2.3.1.241). Catalysed by Kdo2-lipid IVA lauroyltransferase/acyltransferase: AADW23_15365.
10. Lauroyl-KDO2-lipid IV(A) <=> KDO2-lipid A. Reaction R05075. No gene is listed for this step.

Cobalamin biosynthesis, cobyrinate a,c-diamide => cobalamin (module M00122, partly present)
1. Cob(II)yrinate a,c diamide <=> Adenosyl cobyrinate a,c diamide. 2 ATP + 2 Cob(II)yrinate a,c diamide + [Reduced NADPH---hemoprotein reductase] <=> 2 Triphosphate + 2 Adenosyl cobyrinate a,c diamide + [Oxidized NADPH---hemoprotein reductase] (R12184, EC 2.5.1.17). Catalysed by cob(I)alamin adenosyltransferase: AADW23_05400; cob(I)alamin adenosyltransferase: cobO (AADW23_10170).
2. Adenosyl cobyrinate a,c diamide <=> Adenosyl cobyrinate hexaamide. Adenosyl cobyrinate a,c diamide + 4 L-Glutamine + 4 ATP + 4 H2O <=> Adenosyl cobyrinate hexaamide + 4 L-Glutamate + 4 Orthophosphate + 4 ADP (R05225, EC 6.3.5.10). Catalysed by adenosylcobyric acid synthase: AADW23_10165.
3. Adenosyl cobyrinate hexaamide <=> Adenosyl cobinamide. ATP + Adenosyl cobyrinate hexaamide + (R)-1-Aminopropan-2-ol <=> ADP + Orthophosphate + Adenosyl cobinamide (R07302, EC 6.3.1.10). Catalysed by cobalamin biosynthesis protein CobC: AADW23_04470; adenosylcobinamide-phosphate synthase: cbiB (AADW23_04475).
4. Adenosyl cobinamide <=> Adenosyl cobinamide phosphate. Adenosyl cobinamide + ATP <=> Adenosyl cobinamide phosphate + ADP (R05221, EC 2.7.1.156). Catalysed by adenosylcobinamide kinase / adenosylcobinamide-phosphate guanylyltransferase: cobU (AADW23_00980). Alternatively: Adenosyl cobinamide + GTP <=> Adenosyl cobinamide phosphate + GDP (R06558, EC 2.7.1.156). Catalysed by adenosylcobinamide kinase / adenosylcobinamide-phosphate guanylyltransferase: cobU.
Alternative to steps 3-4: Adenosyl cobyrinate hexaamide <=> Adenosyl cobinamide phosphate. Adenosyl cobyrinate hexaamide + D-1-Aminopropan-2-ol O-phosphate + ATP <=> Adenosyl cobinamide phosphate + ADP + Orthophosphate (R06529, EC 6.3.1.10). Catalysed by cobalamin biosynthesis protein CobC: AADW23_04470; adenosylcobinamide-phosphate synthase: cbiB.
5. Adenosyl cobinamide phosphate <=> Adenosine-GDP-cobinamide. Adenosyl cobinamide phosphate + GTP <=> Adenosine-GDP-cobinamide + Diphosphate (R05222, EC 2.7.7.62). Catalysed by adenosylcobinamide kinase / adenosylcobinamide-phosphate guanylyltransferase: cobU.
6. New starting compound: Dimethylbenzimidazole <=> N1-(5-Phospho-alpha-D-ribosyl)-5,6-dimethylbenzimidazole. Nicotinate D-ribonucleotide + Dimethylbenzimidazole <=> Nicotinate + N1-(5-Phospho-alpha-D-ribosyl)-5,6-dimethylbenzimidazole + H+ (R04148, EC 2.4.2.21). Catalysed by nicotinate-nucleotide--dimethylbenzimidazole phosphoribosyltransferase: cobT (AADW23_17470).
7. N1-(5-Phospho-alpha-D-ribosyl)-5,6-dimethylbenzimidazole <=> alpha-Ribazole. Reaction R04594. No gene is listed for this step.
8. Adenosine-GDP-cobinamide + alpha-Ribazole <=> Cobamide coenzyme. Cobamide coenzyme + GMP <=> Adenosine-GDP-cobinamide + alpha-Ribazole (R05223, EC 2.7.8.26). Catalysed by adenosylcobinamide-GDP ribazoletransferase: AADW23_17475.

Phenylacetate degradation, phenylaxetate => acetyl-CoA/succinyl-CoA (module M00878, partly present)
1. Phenylacetic acid <=> Phenylacetyl-CoA. ATP + Phenylacetic acid + CoA <=> AMP + Diphosphate + Phenylacetyl-CoA (R02539, EC 6.2.1.30). Catalysed by phenylacetate-CoA ligase: paaK (AADW23_06085).
2. Phenylacetyl-CoA <=> 2-(1,2-Epoxy-1,2-dihydrophenyl)acetyl-CoA. Phenylacetyl-CoA + Oxygen + NADPH + H+ <=> 2-(1,2-Epoxy-1,2-dihydrophenyl)acetyl-CoA + H2O + NADP+ (R09838, EC 1.14.13.149). Catalysed by ring-1,2-phenylacetyl-CoA epoxidase subunit PaaA: paaA (AADW23_06080); ring-1,2-phenylacetyl-CoA epoxidase subunit PaaB: paaB (AADW23_06075); ring-1,2-phenylacetyl-CoA epoxidase subunit PaaC: paaC (AADW23_06070); ring-1,2-phenylacetyl-CoA epoxidase subunit PaaD: paaD (AADW23_06065); ring-1,2-phenylacetyl-CoA epoxidase subunit PaaE: AADW23_06060.
3. 2-(1,2-Epoxy-1,2-dihydrophenyl)acetyl-CoA <=> 2-Oxepin-2(3H)-ylideneacetyl-CoA (R09837, EC 5.3.3.18). Catalysed by 2-(1,2-epoxy-1,2-dihydrophenyl)acetyl-CoA isomerase: paaG (AADW23_12600), AADW23_12795.
4. 2-Oxepin-2(3H)-ylideneacetyl-CoA <=> 3-Oxo-5,6-dehydrosuberyl-CoA semialdehyde. 2-Oxepin-2(3H)-ylideneacetyl-CoA + H2O <=> 3-Oxo-5,6-dehydrosuberyl-CoA semialdehyde (R09836, EC 3.3.2.12). Catalysed by oxepin-CoA hydrolase / 3-oxo-5,6-dehydrosuberyl-CoA semialdehyde dehydrogenase: paaZ (AADW23_06095).
5. 3-Oxo-5,6-dehydrosuberyl-CoA semialdehyde <=> 3-Oxo-5,6-dehydrosuberyl-CoA. 3-Oxo-5,6-dehydrosuberyl-CoA semialdehyde + NADP+ + H2O <=> 3-Oxo-5,6-dehydrosuberyl-CoA + NADPH + H+ (R09820, EC 1.2.1.91). Catalysed by oxepin-CoA hydrolase / 3-oxo-5,6-dehydrosuberyl-CoA semialdehyde dehydrogenase: paaZ.
6. 3-Oxo-5,6-dehydrosuberyl-CoA <=> 5-Carboxy-2-pentenoyl-CoA. 3-Oxo-5,6-dehydrosuberyl-CoA + CoA <=> 5-Carboxy-2-pentenoyl-CoA + Acetyl-CoA (R09839, EC 2.3.1.223). Catalysed by 2-(1,2-epoxy-1,2-dihydrophenyl)acetyl-CoA isomerase: paaG, AADW23_12795.
7. 5-Carboxy-2-pentenoyl-CoA <=> (3S)-3-Hydroxyadipyl-CoA. 5-Carboxy-2-pentenoyl-CoA + H2O <=> (3S)-3-Hydroxyadipyl-CoA (R06942, EC 4.2.1.17). Catalysed by 3-hydroxyacyl-CoA dehydrogenase / enoyl-CoA hydratase / 3-hydroxybutyryl-CoA epimerase: AADW23_09975.
8. (3S)-3-Hydroxyadipyl-CoA <=> 3-Oxoadipyl-CoA. (3S)-3-Hydroxyadipyl-CoA + NAD+ <=> 3-Oxoadipyl-CoA + NADH + H+ (R06941, EC 1.1.1.157, 1.1.1.35). Catalysed by 3-hydroxybutyryl-CoA dehydrogenase: AADW23_05375; 3-hydroxyacyl-CoA dehydrogenase / enoyl-CoA hydratase / 3-hydroxybutyryl-CoA epimerase: AADW23_09975.
9. 3-Oxoadipyl-CoA <=> Succinyl-CoA. Succinyl-CoA + Acetyl-CoA <=> CoA + 3-Oxoadipyl-CoA (R00829, EC 2.3.1.16). Catalysed by acetyl-CoA acyltransferase: AADW23_16380, AADW23_16430.

Riboflavin biosynthesis, plants and bacteria, GTP => riboflavin/FMN/FAD (module M00125, partly present)
1. GTP <=> 2,5-Diamino-6-(5-phospho-D-ribosylamino)pyrimidin-4(3H)-one. GTP + 4 H2O <=> Formate + 2,5-Diamino-6-(5-phospho-D-ribosylamino)pyrimidin-4(3H)-one + 2 Orthophosphate (R00425, EC 3.5.4.25). Catalysed by GTP cyclohydrolase II: ribA (AADW23_04740); 3,4-dihydroxy 2-butanone 4-phosphate synthase / GTP cyclohydrolase II: ribB (AADW23_08500).
2. 2,5-Diamino-6-(5-phospho-D-ribosylamino)pyrimidin-4(3H)-one <=> 5-Amino-6-(5'-phosphoribosylamino)uracil. 2,5-Diamino-6-(5-phospho-D-ribosylamino)pyrimidin-4(3H)-one + H2O <=> 5-Amino-6-(5'-phosphoribosylamino)uracil + Ammonia (R03459, EC 3.5.4.26). Catalysed by diaminohydroxyphosphoribosylaminopyrimidine deaminase / 5-amino-6-(5-phosphoribosylamino)uracil reductase: ribD (AADW23_08470).
3. 5-Amino-6-(5'-phosphoribosylamino)uracil <=> 5-Amino-6-(5'-phospho-D-ribitylamino)uracil. 5-Amino-6-(5'-phospho-D-ribitylamino)uracil + NADP+ <=> 5-Amino-6-(5'-phosphoribosylamino)uracil + NADPH + H+ (R03458, EC 1.1.1.193). Catalysed by diaminohydroxyphosphoribosylaminopyrimidine deaminase / 5-amino-6-(5-phosphoribosylamino)uracil reductase: ribD.
4. 5-Amino-6-(5'-phospho-D-ribitylamino)uracil <=> 5-Amino-6-(1-D-ribitylamino)uracil. Reaction R07280. No gene is listed for this step.
5. New starting compound: D-Ribulose 5-phosphate <=> L-3,4-Dihydroxybutan-2-one 4-phosphate. D-Ribulose 5-phosphate <=> L-3,4-Dihydroxybutan-2-one 4-phosphate + Formate (R07281, EC 4.1.99.12). Catalysed by 3,4-dihydroxy 2-butanone 4-phosphate synthase / GTP cyclohydrolase II: ribB.
6. 5-Amino-6-(1-D-ribitylamino)uracil + L-3,4-Dihydroxybutan-2-one 4-phosphate <=> 6,7-Dimethyl-8-(D-ribityl)lumazine. 5-Amino-6-(1-D-ribitylamino)uracil + L-3,4-Dihydroxybutan-2-one 4-phosphate <=> 6,7-Dimethyl-8-(D-ribityl)lumazine + 2 H2O + Orthophosphate (R04457, EC 2.5.1.78). Catalysed by 6,7-dimethyl-8-ribityllumazine synthase: AADW23_08505.
7. 6,7-Dimethyl-8-(D-ribityl)lumazine <=> Riboflavin. 2 6,7-Dimethyl-8-(D-ribityl)lumazine <=> Riboflavin + 5-Amino-6-(1-D-ribitylamino)uracil (R00066, EC 2.5.1.9). Catalysed by riboflavin synthase: AADW23_08490.
8. Riboflavin <=> FMN. ATP + Riboflavin <=> ADP + FMN (R00549, EC 2.7.1.26). Catalysed by riboflavin kinase / FMN adenylyltransferase: AADW23_08815, AADW23_17740.
9. FMN <=> FAD. ATP + FMN <=> Diphosphate + FAD (R00161, EC 2.7.7.2). Catalysed by riboflavin kinase / FMN adenylyltransferase: AADW23_08815, AADW23_17740.

Deoxyribonucleotide biosynthesis, ADP/GDP/CDP/UDP => dATP/dGTP/dCTP/dUTP (module M00053, partly present)
1. ADP <=> dADP. dADP + Thioredoxin disulfide + H2O <=> Thioredoxin + ADP (R02017, EC 1.17.4.1). Catalysed by ribonucleoside-diphosphate reductase alpha chain: AADW23_07540, AADW23_14035.
2. dADP <=> dATP. ATP + dADP <=> ADP + dATP (R01137, EC 2.7.4.6). Catalysed by nucleoside-diphosphate kinase: ndk.
3. New starting compound: GDP <=> dGDP. dGDP + Thioredoxin disulfide + H2O <=> GDP + Thioredoxin (R02019, EC 1.17.4.1). Catalysed by ribonucleoside-diphosphate reductase alpha chain: AADW23_07540, AADW23_14035.
4. dGDP <=> dGTP. ATP + dGDP <=> ADP + dGTP (R01857, EC 2.7.4.6). Catalysed by nucleoside-diphosphate kinase: ndk.
5. New starting compound: CDP <=> dCDP. dCDP + Thioredoxin disulfide + H2O <=> Thioredoxin + CDP (R02024, EC 1.17.4.1). Catalysed by ribonucleoside-diphosphate reductase alpha chain: AADW23_07540, AADW23_14035.
6. dCDP <=> dCTP. ATP + dCDP <=> ADP + dCTP (R02326, EC 2.7.4.6). Catalysed by nucleoside-diphosphate kinase: ndk.
7. New starting compound: UDP <=> dUDP. dUDP + Thioredoxin disulfide + H2O <=> Thioredoxin + UDP (R02018, EC 1.17.4.1). Catalysed by ribonucleoside-diphosphate reductase alpha chain: AADW23_07540, AADW23_14035.
8. dUDP <=> dUTP. ATP + dUDP <=> ADP + dUTP (R02331, EC 2.7.4.6). Catalysed by nucleoside-diphosphate kinase: ndk.

Pimeloyl-ACP biosynthesis, BioC-BioH pathway, malonyl-ACP => pimeloyl-ACP (module M00572, partly present)
1. Malonyl-[acyl-carrier protein] <=> Malonyl-[acp] methyl ester. Reaction R09543. No gene is listed for this step.
2. Malonyl-[acp] methyl ester <=> 3-Ketoglutaryl-[acp] methyl ester. Malonyl-[acp] methyl ester + Malonyl-[acyl-carrier protein] <=> 3-Ketoglutaryl-[acp] methyl ester + CO2 + Acyl-carrier protein (R10115, EC 2.3.1.179, 2.3.1.41). Catalysed by 3-oxoacyl-[acyl-carrier-protein] synthase I: AADW23_11170; 3-oxoacyl-[acyl-carrier-protein] synthase II: fabF.
3. 3-Ketoglutaryl-[acp] methyl ester <=> 3-Hydroxyglutaryl-[acp] methyl ester. 3-Ketoglutaryl-[acp] methyl ester + NADPH + H+ <=> 3-Hydroxyglutaryl-[acp] methyl ester + NADP+ (R10116, EC 1.1.1.100). Catalysed by 3-oxoacyl-[acyl-carrier protein] reductase: AADW23_06495, AADW23_09215, fabG, AADW23_18285.
4. 3-Hydroxyglutaryl-[acp] methyl ester <=> Enoylglutaryl-[acp] methyl ester. 3-Hydroxyglutaryl-[acp] methyl ester <=> Enoylglutaryl-[acp] methyl ester + H2O (R10117, EC 4.2.1.59). Catalysed by 3-hydroxyacyl-[acyl-carrier-protein] dehydratase: fabZ.
5. Enoylglutaryl-[acp] methyl ester <=> Glutaryl-[acp] methyl ester. Enoylglutaryl-[acp] methyl ester + NADPH + H+ <=> Glutaryl-[acp] methyl ester + NADP+ (R10118, EC 1.3.1.10). Catalysed by enoyl-[acyl-carrier protein] reductase I: AADW23_11175, fabI.
6. Glutaryl-[acp] methyl ester <=> 3-Ketopimeloyl-[acp] methyl ester. Glutaryl-[acp] methyl ester + Malonyl-[acyl-carrier protein] <=> 3-Ketopimeloyl-[acp] methyl ester + CO2 + Acyl-carrier protein (R10119, EC 2.3.1.179, 2.3.1.41). Catalysed by 3-oxoacyl-[acyl-carrier-protein] synthase I: AADW23_11170; 3-oxoacyl-[acyl-carrier-protein] synthase II: fabF.
7. 3-Ketopimeloyl-[acp] methyl ester <=> 3-Hydroxypimeloyl-[acp] methyl ester. 3-Ketopimeloyl-[acp] methyl ester + NADPH + H+ <=> 3-Hydroxypimeloyl-[acp] methyl ester + NADP+ (R10120, EC 1.1.1.100). Catalysed by 3-oxoacyl-[acyl-carrier protein] reductase: AADW23_06495, AADW23_09215, fabG, AADW23_18285.
8. 3-Hydroxypimeloyl-[acp] methyl ester <=> Enoylpimeloyl-[acp] methyl ester. 3-Hydroxypimeloyl-[acp] methyl ester <=> Enoylpimeloyl-[acp] methyl ester + H2O (R10121, EC 4.2.1.59). Catalysed by 3-hydroxyacyl-[acyl-carrier-protein] dehydratase: fabZ.
9. Enoylpimeloyl-[acp] methyl ester <=> Pimeloyl-[acyl-carrier protein] methyl ester. Enoylpimeloyl-[acp] methyl ester + NADPH + H+ <=> Pimeloyl-[acyl-carrier protein] methyl ester + NADP+ (R10122, EC 1.3.1.10). Catalysed by enoyl-[acyl-carrier protein] reductase I: AADW23_11175, fabI.
10. Pimeloyl-[acyl-carrier protein] methyl ester <=> Pimeloyl-[acyl-carrier protein]. Reaction R09725. No gene is listed for this step.

Formaldehyde assimilation, serine pathway (module M00346, partly present)
1. Glycine <=> L-Serine. Reaction R00945 (glyA), as in step 1 of module M00140.
2. L-Serine <=> Hydroxypyruvate. L-Serine + Glyoxylate <=> Hydroxypyruvate + Glycine (R00588, EC 2.6.1.45). Catalysed by alanine-glyoxylate transaminase / serine-glyoxylate transaminase / serine-pyruvate transaminase: AADW23_08250.
3. Hydroxypyruvate <=> D-Glycerate. D-Glycerate + NAD+ <=> Hydroxypyruvate + NADH + H+ (R01388, EC 1.1.1.26, 1.1.1.81). Catalysed by glyoxylate reductase: AADW23_00930; glyoxylate/hydroxypyruvate reductase: AADW23_07690.
4. D-Glycerate <=> 2-Phospho-D-glycerate. D-Glycerate + ATP <=> 2-Phospho-D-glycerate + ADP (R08572, EC 2.7.1.165). Catalysed by glycerate 2-kinase: AADW23_02090.
5. 2-Phospho-D-glycerate <=> Phosphoenolpyruvate. Reaction R00658 (eno), as in step 2 of module M00003.
6. Phosphoenolpyruvate <=> Oxaloacetate. Reaction R00345. No gene is listed for this step.
7. Oxaloacetate <=> (S)-Malate. Reaction R00342 (mdh), as in step 10 of module M00009.
8. (S)-Malate <=> L-Malyl-CoA. Reaction R01256. No gene is listed for this step.
9. L-Malyl-CoA <=> Glyoxylate. Reaction R00473 (AADW23_05035), as in step 10 of module M00373.
10. Glyoxylate <=> Glycine. Reaction R00588 (AADW23_08250), as in step 2 of module M00346.

De novo pyrimidine biosynthesis, glutamine (+ PRPP) => UMP (module M00051, partly present)
1. L-Glutamine <=> Carbamoyl phosphate. 2 ATP + L-Glutamine + HCO3- + H2O <=> 2 ADP + Orthophosphate + L-Glutamate + Carbamoyl phosphate (R00575, EC 6.3.5.5). Catalysed by carbamoyl-phosphate synthase large subunit: carB (AADW23_18775); carbamoyl-phosphate synthase small subunit: carA (AADW23_18090).
2. Carbamoyl phosphate <=> N-Carbamoyl-L-aspartate. Carbamoyl phosphate + L-Aspartate <=> Orthophosphate + N-Carbamoyl-L-aspartate (R01397, EC 2.1.3.2). Catalysed by aspartate carbamoyltransferase catalytic subunit: AADW23_01960.
3. N-Carbamoyl-L-aspartate <=> (S)-Dihydroorotate. (S)-Dihydroorotate + H2O <=> N-Carbamoyl-L-aspartate (R01993, EC 3.5.2.3). Catalysed by dihydroorotase: pyrC (AADW23_01970), pyrC (AADW23_11475).
4. (S)-Dihydroorotate <=> Orotate. (S)-Dihydroorotate + Quinone <=> Orotate + Hydroquinone (R01868, EC 1.3.5.2). Catalysed by dihydroorotate dehydrogenase: AADW23_10045.
5. Orotate + 5-Phospho-alpha-D-ribose 1-diphosphate <=> Orotidine 5'-phosphate. Orotidine 5'-phosphate + Diphosphate <=> Orotate + 5-Phospho-alpha-D-ribose 1-diphosphate (R01870, EC 2.4.2.10). Catalysed by orotate phosphoribosyltransferase: AADW23_11470.
6. Orotidine 5'-phosphate <=> UMP. Orotidine 5'-phosphate <=> UMP + CO2 (R00965, EC 4.1.1.23). Catalysed by orotidine-5'-phosphate decarboxylase: pyrF (AADW23_02350).

Leucine degradation, leucine => acetoacetate + acetyl-CoA (module M00036, partly present)
1. L-Leucine <=> 4-Methyl-2-oxopentanoate. L-Leucine + 2-Oxoglutarate <=> 4-Methyl-2-oxopentanoate + L-Glutamate (R01090, EC 2.6.1.42). Catalysed by branched-chain amino acid aminotransferase: AADW23_01050, AADW23_03380, AADW23_16325.
2. 4-Methyl-2-oxopentanoate + Enzyme N6-(lipoyl)lysine => [Dihydrolipoyllysine-residue (2-methylpropanoyl)transferase] S-(3-methylbutanoyl)dihydrolipoyllysine. Reaction R07601 then R07602. No gene is listed for this step.
3. [Dihydrolipoyllysine-residue (2-methylpropanoyl)transferase] S-(3-methylbutanoyl)dihydrolipoyllysine <=> 3-Methylbutanoyl-CoA + Enzyme N6-(dihydrolipoyl)lysine. Reaction R04097. No gene is listed for this step.
4. Enzyme N6-(dihydrolipoyl)lysine <=> Enzyme N6-(lipoyl)lysine. Reaction R07618 (lpdA), as in step 6 of module M00009.
5. From the product of step 3: 3-Methylbutanoyl-CoA <=> 3-Methylcrotonyl-CoA. 3-Methylbutanoyl-CoA + FAD <=> 3-Methylcrotonyl-CoA + FADH2 (R04095, EC 1.3.8.4, 1.3.8.7). Catalysed by acyl-CoA dehydrogenase: AADW23_01520, AADW23_06635; isovaleryl-CoA dehydrogenase: AADW23_18525.
6. 3-Methylcrotonyl-CoA <=> 3-Methylglutaconyl-CoA. ATP + 3-Methylcrotonyl-CoA + HCO3- <=> ADP + Orthophosphate + 3-Methylglutaconyl-CoA (R04138, EC 6.4.1.4). Catalysed by 3-methylcrotonyl-CoA carboxylase alpha subunit: AADW23_18505; 3-methylcrotonyl-CoA carboxylase beta subunit: AADW23_18510.
7. 3-Methylglutaconyl-CoA <=> (S)-3-Hydroxy-3-methylglutaryl-CoA. (S)-3-Hydroxy-3-methylglutaryl-CoA <=> 3-Methylglutaconyl-CoA + H2O (R02085, EC 4.2.1.18). Catalysed by methylglutaconyl-CoA hydratase: AADW23_18490.
8. (S)-3-Hydroxy-3-methylglutaryl-CoA <=> Acetoacetate. (S)-3-Hydroxy-3-methylglutaryl-CoA <=> Acetyl-CoA + Acetoacetate (R01360, EC 4.1.3.4). Catalysed by hydroxymethylglutaryl-CoA lyase: AADW23_18495.

Pyrimidine deoxyribonucleotide biosynthesis, UDP => dTTP (module M00938, partly present)
1. UDP <=> dUDP. Reaction R02018 (AADW23_07540, AADW23_14035), as in step 7 of module M00053.
2. dUDP <=> dUTP. Reaction R02331 (ndk), as in step 8 of module M00053.
3. dUTP <=> dUMP. dUTP + H2O <=> dUMP + Diphosphate (R02100, EC 3.6.1.23). Catalysed by dUTP diphosphatase: dut (AADW23_00965).
4. dUMP <=> dTMP. 5,10-Methylenetetrahydrofolate + dUMP + NADPH + H+ <=> Tetrahydrofolate + dTMP + NADP+ (R06613, EC 2.1.1.148). Catalysed by thymidylate synthase (FAD): thyX (AADW23_18695).
5. dTMP <=> dTDP. ATP + dTMP <=> ADP + dTDP (R02094, EC 2.7.4.9). Catalysed by dTMP kinase: tmk (AADW23_08720).
6. dTDP <=> dTTP. ATP + dTDP <=> ADP + dTTP (R02093, EC 2.7.4.6). Catalysed by nucleoside-diphosphate kinase: ndk.

Ubiquinone biosynthesis, prokaryotes, chorismate (+ polyprenyl-PP) => ubiquinol (module M00117, partly present)
1. Chorismate <=> 4-Hydroxybenzoate. Reaction R01302. No gene is listed for this step.
2. 4-Hydroxybenzoate + all-trans-Polyprenyl diphosphate <=> 4-Hydroxy-3-polyprenylbenzoate. all-trans-Polyprenyl diphosphate + 4-Hydroxybenzoate <=> 4-Hydroxy-3-polyprenylbenzoate + Diphosphate (R05000, EC 2.5.1.39). Catalysed by 4-hydroxybenzoate polyprenyltransferase: ubiA (AADW23_02010).
3. 4-Hydroxy-3-polyprenylbenzoate <=> 2-Polyprenylphenol. Reaction R04985. No gene is listed for this step.
4. 2-Polyprenylphenol <=> 2-Polyprenyl-6-hydroxyphenol. Reaction R08768. No gene is listed for this step.
5. 2-Polyprenyl-6-hydroxyphenol <=> 2-Polyprenyl-6-methoxyphenol. 2-Polyprenyl-6-hydroxyphenol + S-Adenosyl-L-methionine <=> 2-Polyprenyl-6-methoxyphenol + S-Adenosyl-L-homocysteine (R08769, EC 2.1.1.222). Catalysed by 2-polyprenyl-6-hydroxyphenyl methylase / 3-demethylubiquinone-9 3-methyltransferase: ubiG (AADW23_04050).
6. 2-Polyprenyl-6-methoxyphenol <=> 2-Methoxy-6-all-trans-polyprenyl-1,4-benzoquinol. 2-Polyprenyl-6-methoxyphenol + Oxygen <=> 2-Methoxy-6-all-trans-polyprenyl-1,4-benzoquinol + H2O (R12658, EC 1.14.13.-). Catalysed by 2-octaprenyl-6-methoxyphenol hydroxylase: AADW23_04795, AADW23_18110.
7. 2-Methoxy-6-all-trans-polyprenyl-1,4-benzoquinol <=> 5-Methoxy-2-methyl-3-(all-trans-polyprenyl)benzene-1,4-diol. S-Adenosyl-L-methionine + 2-Methoxy-6-all-trans-polyprenyl-1,4-benzoquinol <=> S-Adenosyl-L-homocysteine + 5-Methoxy-2-methyl-3-(all-trans-polyprenyl)benzene-1,4-diol (R09737, EC 2.1.1.201). Catalysed by demethylmenaquinone methyltransferase / 2-methoxy-6-polyprenyl-1,4-benzoquinol methylase: ubiE (AADW23_02940).
8. 5-Methoxy-2-methyl-3-(all-trans-polyprenyl)benzene-1,4-diol <=> 3-Demethylubiquinol. Reaction R12067. No gene is listed for this step.
9. 3-Demethylubiquinol <=> Ubiquinol. S-Adenosyl-L-methionine + 3-Demethylubiquinol <=> S-Adenosyl-L-homocysteine + Ubiquinol (R12657, EC 2.1.1.64). Catalysed by 2-polyprenyl-6-hydroxyphenyl methylase / 3-demethylubiquinone-9 3-methyltransferase: ubiG.

Pyridoxal phosphate biosynthesis, erythrose-4P => pyridoxal-P (module M00124, partly present)
1. D-Erythrose 4-phosphate <=> 4-Phospho-D-erythronate. Reaction R01825. No gene is listed for this step.
2. 4-Phospho-D-erythronate <=> 2-Oxo-3-hydroxy-4-phosphobutanoate. Reaction R04210. No gene is listed for this step.
3. 2-Oxo-3-hydroxy-4-phosphobutanoate <=> O-Phospho-4-hydroxy-L-threonine. O-Phospho-4-hydroxy-L-threonine + 2-Oxoglutarate <=> 2-Oxo-3-hydroxy-4-phosphobutanoate + L-Glutamate (R05085, EC 2.6.1.52). Catalysed by phosphoserine aminotransferase: AADW23_03860.
4. O-Phospho-4-hydroxy-L-threonine <=> 2-Amino-3-oxo-4-phosphonooxybutyrate. O-Phospho-4-hydroxy-L-threonine + NAD+ <=> 2-Amino-3-oxo-4-phosphonooxybutyrate + NADH + H+ (R05681, EC 1.1.1.262). Catalysed by 4-hydroxythreonine-4-phosphate dehydrogenase: pdxA (AADW23_11730).
5. 2-Amino-3-oxo-4-phosphonooxybutyrate <=> 3-Amino-2-oxopropyl phosphate. 2-Amino-3-oxo-4-phosphonooxybutyrate <=> 3-Amino-2-oxopropyl phosphate + CO2 (R07406, EC 1.1.1.262). Catalysed by 4-hydroxythreonine-4-phosphate dehydrogenase: pdxA.
6. 3-Amino-2-oxopropyl phosphate <=> Pyridoxine phosphate. 3-Amino-2-oxopropyl phosphate + 1-Deoxy-D-xylulose 5-phosphate <=> Pyridoxine phosphate + Orthophosphate + 2 H2O (R05838, EC 2.6.99.2). Catalysed by pyridoxine 5-phosphate synthase: AADW23_05265.
7. Pyridoxine phosphate <=> Pyridoxal phosphate. Pyridoxine phosphate + Oxygen <=> Hydrogen peroxide + Pyridoxal phosphate (R00278, EC 1.4.3.5). Catalysed by pyridoxamine 5'-phosphate oxidase: pdxH (AADW23_14055).

Betaine degradation, bacteria, betaine => pyruvate (module M00975, partly present)
1. Betaine <=> N,N-Dimethylglycine. Reaction R13016. No gene is listed for this step.
2. N,N-Dimethylglycine <=> Sarcosine. N,N-Dimethylglycine + Tetrahydrofolate + Electron-transferring flavoprotein <=> Sarcosine + 5,10-Methylenetetrahydrofolate + Reduced electron-transferring flavoprotein (R01565, EC 1.5.8.4). Catalysed by dimethylglycine dehydrogenase: AADW23_07395, AADW23_10885, AADW23_14115, AADW23_16135.
3. Sarcosine <=> Glycine. Sarcosine + H2O + Oxygen <=> Glycine + Formaldehyde + Hydrogen peroxide (R00610, EC 1.5.3.1). Catalysed by sarcosine oxidase, subunit alpha: AADW23_12940; sarcosine oxidase, subunit beta: AADW23_12915; sarcosine oxidase, subunit delta: AADW23_12935; sarcosine oxidase, subunit gamma: AADW23_12945. Alternatively: Sarcosine + Tetrahydrofolate + Oxygen <=> Glycine + 5,10-Methylenetetrahydrofolate + Hydrogen peroxide (R12967, EC 1.5.3.24). Catalysed by sarcosine oxidase, subunit alpha: AADW23_12940; sarcosine oxidase, subunit beta: AADW23_12915; sarcosine oxidase, subunit delta: AADW23_12935; sarcosine oxidase, subunit gamma: AADW23_12945.
4. Glycine <=> L-Serine. Reaction R00945 (glyA), as in step 1 of module M00140.
5. L-Serine <=> Pyruvate. L-Serine <=> Pyruvate + Ammonia (R00220, EC 4.3.1.17, 4.3.1.19). Catalysed by L-serine dehydratase: AADW23_04225; threonine dehydratase: ilvA (AADW23_03255), AADW23_11190, AADW23_15810.

NAD biosynthesis, tryptophan => quinolinate => NAD (module M00912, partly present)
1. L-Tryptophan <=> L-Formylkynurenine. L-Tryptophan + Oxygen <=> L-Formylkynurenine (R00678, EC 1.13.11.11). Catalysed by tryptophan 2,3-dioxygenase: AADW23_12380.
2. L-Formylkynurenine <=> L-Kynurenine. Reaction R01959. No gene is listed for this step.
3. L-Kynurenine <=> 3-Hydroxy-L-kynurenine. Reaction R01960. No gene is listed for this step.
4. 3-Hydroxy-L-kynurenine <=> 3-Hydroxyanthranilate. 3-Hydroxy-L-kynurenine + H2O <=> 3-Hydroxyanthranilate + L-Alanine (R02668, EC 3.7.1.3). Catalysed by kynureninase: kynU (AADW23_09345), kynU (AADW23_12385).
5. 3-Hydroxyanthranilate <=> 2-Amino-3-carboxymuconate semialdehyde. 3-Hydroxyanthranilate + Oxygen <=> 2-Amino-3-carboxymuconate semialdehyde (R02665, EC 1.13.11.6). Catalysed by 3-hydroxyanthranilate 3,4-dioxygenase: AADW23_09340, AADW23_16825.
6. 2-Amino-3-carboxymuconate semialdehyde <=> Quinolinate. Quinolinate + H2O <=> 2-Amino-3-carboxymuconate semialdehyde (R04293). Non-enzymatic.
7. Quinolinate <=> Nicotinate D-ribonucleotide. Reaction R03348. No gene is listed for this step.
8. Nicotinate D-ribonucleotide <=> Deamino-NAD+. ATP + Nicotinate D-ribonucleotide <=> Diphosphate + Deamino-NAD+ (R03005, EC 2.7.7.18). Catalysed by nicotinate-nucleotide adenylyltransferase: AADW23_07780.
9. Deamino-NAD+ <=> NAD+. ATP + Deamino-NAD+ + Ammonia <=> AMP + Diphosphate + NAD+ (R00189, EC 6.3.1.5). Catalysed by NAD+ synthase: AADW23_17640.

Methylcitrate cycle (module M00982, partly present)
1. Oxaloacetate + Propanoyl-CoA <=> 2-Methylcitrate. Reaction R00931. No gene is listed for this step.
2. 2-Methylcitrate <=> 2-Methyl-trans-aconitate. Reaction R11263. No gene is listed for this step.
3. 2-Methyl-trans-aconitate <=> (Z)-But-2-ene-1,2,3-tricarboxylate. Reaction R11264. No gene is listed for this step.
4. (Z)-But-2-ene-1,2,3-tricarboxylate <=> (2S,3R)-3-Hydroxybutane-1,2,3-tricarboxylate. (2S,3R)-3-Hydroxybutane-1,2,3-tricarboxylate <=> (Z)-But-2-ene-1,2,3-tricarboxylate + H2O (R04425, EC 4.2.1.99). Catalysed by aconitate hydratase A / 2-methylisocitrate dehydratase: acnA.
